AGORA2 Salmonella enterica subsp enterica serovar Enteritidis str 648898 4 5: O-glycan degradation
Organism: Salmonella enterica subsp enterica serovar Enteritidis str 648898 4 5
5 reactions and 4 genes.

reaction | equation | compartment | EC | gene rule | PMID
GD1b synthase | CMP-N-acetyl-beta-neuraminate(2-) + ganglioside GM1 <-> CMP + GD1b + H+ | cytosol | - | SEEE9845_RS41235 or WP_000348077.1 | -
GD2 synthase | N-Acetyl-D-galactosaminyl-1,4-beta-N-acetylneuraminyl-2,3-alpha-D- galactosyl-1,4-beta-D-glucosylceramide + CMP-N-acetyl-beta-neuraminate(2-) <-> CMP + GD2 + H+ | cytosol | - | WP_000348077.1 or SEEE9845_RS41235 | -
GQ1 synthase | CMP-N-acetyl-beta-neuraminate(2-) + GT1a <-> CMP + GQ1 + H+ | cytosol | - | WP_000348077.1 or SEEE9845_RS41235 | -
GT1b synthase | CMP-N-acetyl-beta-neuraminate(2-) + N-acetylneuraminosyl-D-galactosyl-N-acetyl-D-galactosaminyl-(N-acetylneuraminosyl)-D-galactosyl-D-glucosylceramide dianion <-> CMP + GT1b + H+ | cytosol | - | SEEE9845_RS41235 or WP_000348077.1 | -
Sialidase, Cytosol (Neu2) | GT1b + H2O -> N-acetylneuraminate + GD1b | cytosol | - | SEEE9845_RS33505 or WP_000871548.1 | -